BIGb0393 (Mvgnu/glyclact): Sulfur metabolism
Organism: an organism or community that the file does not name
7 reactions and 3 genes.
The model file names no subsystems; reactions are grouped by the subsystem or pathway that their identifiers have in BiGG, VMH, KEGG or MetaCyc, so a group may be only a fragment of its pathway.

1. Adenosine 5'-phosphosulfate reductase; (APSR), EC 1.8.4.10
   Adenosine 5'-phosphosulfate + Reduced thioredoxin => AMP + 2 H+ + Sulfite + Oxidized thioredoxin  (cytosol)
   Genes: MLEJPJDI_03053

2. Thiosulfate Reductase (TSULR3e), EC 2.8.1.3
   Oxidized glutathione + Hydrogen sulfide + Sulfite => 2 Reduced glutathione + Thiosulfate  (cytosol)

3. FMNH2 dependent monooxygenase  pentanesulfonate (FDMO5)
   Reduced FMN + O2 + Pentanesulfonate => FMN C17H19N4O9P + H2O + H+ + Pentanal + Sulfite  (cytosol)
   Genes: MLEJPJDI_03430

4. FMNH2 dependent dimethylsulfone monooxygenase (FDMO7)
   Dimethyl sulfone + 2 Reduced FMN + 2 O2 => Formaldehyde + 2 FMN C17H19N4O9P + 2 H2O + 5 H+ + Methanesulfonate  (cytosol)
   Genes: MLEJPJDI_04320

5. Metanesulfonate reductase  NADPH2 (MSULR), EC 1.8.2.2
   Methanethiol + 3 H2O + 3 Nicotinamide adenine dinucleotide phosphate <=> 4 H+ + Methanesulfonate + 3 Nicotinamide adenine dinucleotide phosphate - reduced  (cytosol)

6. FMNH2 dependent monooxygenase (FDMOtau)
   Reduced FMN + O2 + Taurine => Aminoacetaldehyde + FMN C17H19N4O9P + H2O + H+ + Sulfite  (cytosol)
   Genes: MLEJPJDI_03430

7. Aminoacetaldehyde oxidation (ALDD31)
   Aminoacetaldehyde + H2O + Nicotinamide adenine dinucleotide <=> Glycine + 2 H+ + Nicotinamide adenine dinucleotide - reduced  (cytosol)